Path2Models BMID000000142176: Tryptophan metabolism
Organism: Gardnerella vaginalis (strain HMP9231)
1 reaction and 1 gene.
The model assigns no subsystems; reactions are grouped by the KEGG pathway of their KEGG reaction, so a group may be only a fragment of its pathway. Arrows are two-way because the pipeline did not curate directions.

1. Acetyl-CoA:acetyl-CoA C-acetyltransferase (MNXR341_i), EC 2.3.1.16, 2.3.1.9
   CoA + acetoacetyl-CoA(4-) <-> 2 acetyl-CoA(4-)  (intracellular)
   Genes: HMPREF9231_0432
   KEGG R00238